Pathway: Phenylalanine, tyrosine and tryptophan biosynthesis - Xenorhabdus nematophila AN6/1
KEGG pathway xnm00400
Organism: Xenorhabdus nematophila AN6/1 (Prokaryotes > Bacteria > Enterobacteria > Xenorhabdus)
The steps and any description are KEGG's general ones. This genome's genes are matched to them by orthology.
Class: Metabolism > Amino acid metabolism

Shikimate pathway, phosphoenolpyruvate + erythrose-4P => chorismate (module M00022, complete in this genome)
1) Phosphoenolpyruvate + D-Erythrose 4-phosphate => 2-Dehydro-3-deoxy-D-arabino-heptonate 7-phosphate. Phosphoenolpyruvate + D-Erythrose 4-phosphate + H2O <=> 2-Dehydro-3-deoxy-D-arabino-heptonate 7-phosphate + Orthophosphate (R01826, EC 2.5.1.54). Catalysed by 3-deoxy-7-phosphoheptulonate synthase: aroF (XNC2_1249), aroG (XNC2_1387).
2) 2-Dehydro-3-deoxy-D-arabino-heptonate 7-phosphate => 3-Dehydroquinate. 2-Dehydro-3-deoxy-D-arabino-heptonate 7-phosphate <=> 3-Dehydroquinate + Orthophosphate (R03083, EC 4.2.3.4). Catalysed by 3-dehydroquinate synthase: aroB (XNC2_0061).
3) 3-Dehydroquinate <=> 3-Dehydroshikimate. 3-Dehydroquinate <=> 3-Dehydroshikimate + H2O (R03084, EC 4.2.1.10). Catalysed by 3-dehydroquinate dehydratase II: aroQ (XNC2_0781).
4) 3-Dehydroshikimate <=> Shikimate. Shikimate + NADP+ <=> 3-Dehydroshikimate + NADPH + H+ (R02413, EC 1.1.1.25). Catalysed by shikimate dehydrogenase: aroE (XNC2_0350).
5) Shikimate => Shikimate 3-phosphate. ATP + Shikimate <=> ADP + Shikimate 3-phosphate (R02412, EC 2.7.1.71). Catalysed by shikimate kinase: aroK (XNC2_0062), aroL (XNC2_1232).
6) Shikimate 3-phosphate <=> 5-O-(1-Carboxyvinyl)-3-phosphoshikimate. Phosphoenolpyruvate + Shikimate 3-phosphate <=> Orthophosphate + 5-O-(1-Carboxyvinyl)-3-phosphoshikimate (R03460, EC 2.5.1.19). Catalysed by 3-phosphoshikimate 1-carboxyvinyltransferase: aroA (XNC2_1520), aroA (XNC2_3445).
7) 5-O-(1-Carboxyvinyl)-3-phosphoshikimate => Chorismate. 5-O-(1-Carboxyvinyl)-3-phosphoshikimate <=> Chorismate + Orthophosphate (R01714, EC 4.2.3.5). Catalysed by chorismate synthase: aroC (XNC2_3062).

Phenylalanine biosynthesis, chorismate => phenylpyruvate => phenylalanine (module M00024, complete in this genome)
1) Chorismate <=> Prephenate (R01715, EC 5.4.99.5). Catalysed by chorismate mutase / prephenate dehydratase: pheA (XNC2_1251); chorismate mutase / prephenate dehydrogenase: tyrA (XNC2_1250).
2) Prephenate => Phenylpyruvate. Prephenate <=> Phenylpyruvate + H2O + CO2 (R01373, EC 4.2.1.51). Catalysed by chorismate mutase / prephenate dehydratase: pheA.
3) Phenylpyruvate <=> L-Phenylalanine. L-Phenylalanine + 2-Oxoglutarate <=> Phenylpyruvate + L-Glutamate (R00694, EC 2.6.1.1, 2.6.1.57, 2.6.1.9). Catalysed by aspartate aminotransferase: XNC2_2083; aspartate aminotransferase: aspC (XNC2_1540); histidinol-phosphate aminotransferase: XNC2_0712, XNC2_1275, hisC (XNC2_1477); aromatic-amino-acid transaminase: tyrB (XNC2_3773).

Tyrosine biosynthesis, chorismate => HPP => tyrosine (module M00025, complete in this genome)
1) Chorismate <=> Prephenate. Reaction R01715 (pheA, tyrA), as in step 1 of module M00024.
2) Prephenate <=> 3-(4-Hydroxyphenyl)pyruvate. Prephenate + NAD+ <=> 3-(4-Hydroxyphenyl)pyruvate + CO2 + NADH + H+ (R01728, EC 1.3.1.12). Catalysed by chorismate mutase / prephenate dehydrogenase: tyrA.
3) 3-(4-Hydroxyphenyl)pyruvate <=> L-Tyrosine. L-Tyrosine + 2-Oxoglutarate <=> 3-(4-Hydroxyphenyl)pyruvate + L-Glutamate (R00734, EC 2.6.1.1, 2.6.1.57, 2.6.1.9). Catalysed by aspartate aminotransferase: XNC2_2083; aspartate aminotransferase: aspC; histidinol-phosphate aminotransferase: XNC2_0712, XNC2_1275, hisC; aromatic-amino-acid transaminase: tyrB.

Tryptophan biosynthesis, chorismate => tryptophan (module M00023, partly present)
1) Chorismate => Anthranilate. Chorismate + Ammonia <=> Anthranilate + Pyruvate + H2O (R00985, EC 4.1.3.27). Catalysed by anthranilate synthase component I: trpE (XNC2_2341). Alternatively: Chorismate + L-Glutamine <=> Anthranilate + Pyruvate + L-Glutamate (R00986, EC 4.1.3.27). Catalysed by anthranilate synthase component I: trpE.
2) Anthranilate <=> N-(5-Phospho-D-ribosyl)anthranilate. Reaction R01073. No gene is listed for this step.
3) N-(5-Phospho-D-ribosyl)anthranilate <=> 1-(2-Carboxyphenylamino)-1-deoxy-D-ribulose 5-phosphate (R03509, EC 5.3.1.24). Catalysed by indole-3-glycerol phosphate synthase / phosphoribosylanthranilate isomerase: trpC (XNC2_2344); phosphoribosyl isomerase A: XNC2_2129.
4) 1-(2-Carboxyphenylamino)-1-deoxy-D-ribulose 5-phosphate <=> Indoleglycerol phosphate. 1-(2-Carboxyphenylamino)-1-deoxy-D-ribulose 5-phosphate <=> Indoleglycerol phosphate + CO2 + H2O (R03508, EC 4.1.1.48). Catalysed by indole-3-glycerol phosphate synthase / phosphoribosylanthranilate isomerase: trpC.
5) Indoleglycerol phosphate <=> L-Tryptophan. L-Serine + Indoleglycerol phosphate <=> L-Tryptophan + D-Glyceraldehyde 3-phosphate + H2O (R02722, EC 4.2.1.20). Catalysed by tryptophan synthase alpha chain: trpA (XNC2_2346); tryptophan synthase beta chain: trpB (XNC2_2345).

Further reactions
Prephenate => L-Arogenate. Oxaloacetate + L-Arogenate <=> L-Aspartate + Prephenate (R01731, EC 2.6.1.57). Catalysed by aromatic-amino-acid transaminase: tyrB.
L-Arogenate => L-Phenylalanine. L-Arogenate <=> L-Phenylalanine + H2O + CO2 (R00691, EC 4.2.1.51). Catalysed by chorismate mutase / prephenate dehydratase: pheA.
Indoleglycerol phosphate <=> Indole. Indoleglycerol phosphate <=> Indole + D-Glyceraldehyde 3-phosphate (R02340, EC 4.2.1.20). Catalysed by tryptophan synthase alpha chain: trpA; tryptophan synthase beta chain: trpB.
Indole => L-Tryptophan. L-Serine + Indole <=> L-Tryptophan + H2O (R00674, EC 4.2.1.20). Catalysed by tryptophan synthase alpha chain: trpA; tryptophan synthase beta chain: trpB.

Modules complete in this genome
Shikimate pathway, phosphoenolpyruvate + erythrose-4P => chorismate (M00022)
Phenylalanine biosynthesis, chorismate => phenylpyruvate => phenylalanine (M00024)
Tyrosine biosynthesis, chorismate => HPP => tyrosine (M00025)
